Glycerophospholipid metabolism in Lactobacillus johnsonii (strain CNCM I-12250 / La1 / NCC 533)
Subsystem of Path2Models BMID000000140939, a genome-scale metabolic model of Lactobacillus johnsonii (strain CNCM I-12250 / La1 / NCC 533). It holds 14 reactions and 18 genes.
The model assigns no subsystems; reactions are grouped by the KEGG pathway of their KEGG reaction, so a group may be only a fragment of its pathway. Arrows are two-way because the pipeline did not curate directions.

1. sn-Glycerol-3-phosphate:NAD+ 2-oxidoreductase (MNXR2438_i), EC 1.1.1.261, 1.1.1.8, 1.1.1.94
   H(+) + NADH(2-) + glycerone phosphate <-> sn-glycerol 3-phosphate(2-) + NAD(+)  (intracellular)
   Genes: LJ0851

2. acyl-CoA:sn-glycerol-3-phosphate 1-O-acyltransferase (MNXR6027_i), EC 2.3.1.15
   CoA + 1-acyl-sn-glycerol 3-phosphate <-> acyl-CoA + sn-glycerol 3-phosphate(2-)  (intracellular)
   Genes: LJ1169 or LJ1529 or MetaCyc_GJN3_1342_MONOMER

3. acyl-CoA:1-acyl-sn-glycerol-3-phosphate 2-O-acyltransferase (MNXR7806_i), EC 2.3.1.51
   a 1,2-diacylglycerol-3-phosphate + CoA <-> 1-acyl-sn-glycerol 3-phosphate + acyl-CoA  (intracellular)
   Genes: LJ1502

4. sn-Glycero-3-phosphoethanolamine glycerophosphohydrolase (MNXR2803_i), EC 3.1.4.2, 3.1.4.46
   H2O + sn-glycero-3-phosphoethanolamine zwitterion <-> H(+) + ethanolamine + sn-glycerol 3-phosphate(2-)  (intracellular)
   Genes: LJ0530

5. L-1-phosphatidylethanolamine:L-serine phosphatidyltransferase (MNXR57369_i), EC 2.7.8.29
   ethanolamine + 3-sn-phosphatidyl-L-serine <-> sn-glycero-3-phosphoethanolamine zwitterion + L-serine  (intracellular)
   Genes: LJ0730

6. Phsophatidyl-L-serine carboxy-lyase (MNXR56304_i), EC 4.1.1.65
   H(+) + 3-sn-phosphatidyl-L-serine <-> CO(2) + sn-glycero-3-phosphoethanolamine zwitterion  (intracellular)
   Genes: LJ0730

7. sn-Glycerol-3-phosphate:NADP+ 2-oxidoreductase (MNXR2439_i), EC 1.1.1.261, 1.1.1.94
   H(+) + NADPH + glycerone phosphate <-> NADP(+) + sn-glycerol 3-phosphate(2-)  (intracellular)
   Genes: LJ0851 or MetaCyc_GJN3_712_MONOMER

8. CTP:sn-glycerol-3-phosphate cytidylyltransferase (MNXR2434_i), EC 2.7.7.39
   H(+) + diphosphate(3-) + CDP-glycerol(2-) <-> H(+) + CTP(3-) + sn-glycerol 3-phosphate(2-)  (intracellular)
   Genes: LJ1738 or MetaCyc_GJN3_1557_MONOMER

9. CTP:phosphatidate cytidyltransferase (MNXR5890_i), EC 2.7.7.41
   H(+) + diphosphate(3-) + a CDP-diacylglycerol <-> H(+) + a 1,2-diacylglycerol-3-phosphate + CTP(3-)  (intracellular)
   Genes: LJ1495 or MetaCyc_GJN3_1308_MONOMER

10. sn-Glycero-3-phosphocholine glycerophosphohydrolase (MNXR2802_i), EC 3.1.4.2, 3.1.4.46
   H2O + L-alpha-glycerophosphocholine <-> H(+) + sn-glycerol 3-phosphate(2-) + choline  (intracellular)
   Genes: LJ0530

11. CDP-diacylglycerol:sn-glycerol-3-phosphate 3-phosphatidyltransferase (MNXR1099_i), EC 2.7.8.5
   H(+) + CMP + 3-(3-sn-phosphatidyl)-sn-glycerol 1-phosphate <-> a CDP-diacylglycerol + sn-glycerol 3-phosphate(2-)  (intracellular)
   Genes: LJ0838 or MetaCyc_GJN3_699_MONOMER

12. CDP-diacylglycerol:phosphatidylglycerol 3-phosphatidyltransferase (MNXR59314_i), EC 2.7.8.-, 2.7.8.5
   H(+) + CMP + a cardiolipin <-> a CDP-diacylglycerol + sn-glycerol 3-phosphate(2-)  (intracellular)
   Genes: LJ0095 or LJ1472 or MetaCyc_GJN3_101_MONOMER or MetaCyc_GJN3_1285_MONOMER

13. R07390 (MNXR56282_i), EC 2.7.8.-
   alditol + a cardiolipin <-> 2 sn-glycerol 3-phosphate(2-)  (intracellular)
   Genes: LJ0095 or LJ1472 or MetaCyc_GJN3_101_MONOMER or MetaCyc_GJN3_1285_MONOMER

14. Phosphatidylglycerophosphate phosphohydrolase (MNXR56093_i), EC 3.1.3.27
   H2O + 3-(3-sn-phosphatidyl)-sn-glycerol 1-phosphate <-> sn-glycerol 3-phosphate(2-) + phosphate  (intracellular)

Genes: LJ1502, LJ1169, LJ1529, MetaCyc_GJN3_1342_MONOMER, LJ0530, LJ0851, MetaCyc_GJN3_712_MONOMER, LJ1495, MetaCyc_GJN3_1308_MONOMER, LJ1738, MetaCyc_GJN3_1557_MONOMER, LJ0730, LJ0838, MetaCyc_GJN3_699_MONOMER, LJ0095, LJ1472, MetaCyc_GJN3_101_MONOMER, MetaCyc_GJN3_1285_MONOMER